One subsystem of KBase model GCF_000213825.1, a genome-scale metabolic model of Streptococcus parauberis KCTC 11537: 11 reactions and 5 genes.
The model file names no subsystems; reactions are grouped by the subsystem or pathway that their identifiers have in BiGG, VMH, KEGG or MetaCyc, so a group may be only a fragment of its pathway.

1. CoA:apo-[acyl-carrier-protein] pantetheinephosphotransferase, EC 2.7.8.-, 2.7.8.7
   CoA + apo-ACP ⇌ Adenosine 3-5-bisphosphate + ACP  (cytosol)
   Genes: STP_RS01080

2. (R)-Pantoate:NADP+ 2-oxidoreductase, EC 1.1.1.169
   NADP + Pantoate ⇌ NADPH + H+ + 2-Dehydropantoate  (cytosol)
   Genes: STP_RS03220

3. 2,3-Dihydroxy-3-methylbutanoate:NADP+ oxidoreductase (isomerizing), EC 1.1.1.86
   NADPH + H+ + ALCTT → NADP + 2,3-Dihydroxy-isovalerate  (cytosol)

4. 2,3-Dihydroxy-3-methylbutanoate hydro-lyase, EC 4.2.1.9
   2,3-Dihydroxy-isovalerate → H2O + 3-Methyl-2-oxobutanoate  (cytosol)

5. 5,10-Methylenetetrahydrofolate:3-methyl-2-oxobutanoate hydroxymethyltransferase, EC 2.1.2.11
   H2O + 3-Methyl-2-oxobutanoate + 5-10-Methylenetetrahydrofolate → Tetrahydrofolate + 2-Dehydropantoate  (cytosol)

6. ATP:pantothenate 4'-phosphotransferase, EC 2.7.1.33
   ATP + PAN → ADP + H+ + 4-phosphopantothenate  (cytosol)

7. (R)-4'-Phosphopantothenate:L-cysteine ligase, EC 6.3.2.5
   CTP + L-Cysteine + 4-phosphopantothenate → PPi + CMP + 2 H+ + (R)-4'-Phosphopantothenoyl-L-cysteine  (cytosol)
   Genes: STP_RS04220

8. N-[(R)-4'-Phosphopantothenoyl]-L-cysteine carboxy-lyase, EC 4.1.1.36
   H+ + (R)-4'-Phosphopantothenoyl-L-cysteine → CO2 + Phosphopantetheine  (cytosol)
   Genes: STP_RS04220

9. ATP:pantetheine-4'-phosphate adenylyltransferase, EC 2.7.7.3
   ATP + Phosphopantetheine ⇌ PPi + Dephospho-CoA  (cytosol)
   Genes: STP_RS06270

10. ATP:dephospho-CoA 3'-phosphotransferase, EC 2.7.1.24
   ATP + Dephospho-CoA → ADP + CoA + H+  (cytosol)
   Genes: STP_RS01890

11. (R)-4'-Phosphopantothenate:L-cysteine ligase, EC 6.3.2.5, 6.3.2.51
   ATP + L-Cysteine + 4-phosphopantothenate → PPi + AMP + 2 H+ + (R)-4'-Phosphopantothenoyl-L-cysteine  (cytosol)
   Genes: STP_RS04220

Subsystem: Pantothenate and CoA biosynthesis